CAG-269_sp904419495 (ParkinsonLab/Chicken_microbiome): glyoxylate assimilation
Organism: an organism or community that the file does not name
3 reactions and 3 genes.

- Acetyl-CoA + carboxybiotin => Malonyl-CoA + BIOT in the cytosol. Acetyl-CoA carbon-dioxide ligase (EC 2.1.3.15), encoded by k141_761_5039_5821 and k141_761_4082_4912.
- ATP + H2CO3 + Holo-[carboxylase] => Phosphate + H+ + ADP + Carboxybiotin-carboxyl-carrier protein in the cytosol. biotin-carboxyl-carrier-protein:carbon-dioxide ligase (ADP-forming) (EC 6.3.4.14), encoded by k141_761_2385_3725. KEGG R04385; MetaNetX MNXR96330.
- Acetyl-CoA + Carboxybiotin-carboxyl-carrier protein => Malonyl-CoA + Holo-[carboxylase] in the cytosol. Acetyl-CoA:carbon-dioxide ligase (ADP-forming) (EC 2.1.3.15), encoded by k141_761_5039_5821 and k141_761_4082_4912. KEGG R04386; MetaNetX MNXR95220.